One subsystem of AGORA2 Streptococcus agalactiae GB00640, a genome-scale metabolic model of Streptococcus agalactiae GB00640, version 2.01: 5 reactions and 4 genes.

- Apigenin 7-O-beta-D-glucoside + UDP-apiose ⇌ Apigenin 7-O-[beta-D-apiosyl-(1->2)-beta-D-glucoside] + H+ + UDP in the cytosol. UDP-apiose:apigenin 7-O-beta-D-glucoside 2-O-beta-D-apiofuranosyltransferase, encoded by SAG0334_RS117300.
- Digalacturonate + H2O ⇌ 2 D-Galacturonate in the cytosol. Digalacturonate hydrolase, encoded by SAG0334_RS114110.
- H2O + Melibiose → D-Galactose + D-glucose in the cytosol. a-galactosidase (melibiose) (EC 3.2.1.22), encoded by WP_001122135.1 or SAG0334_RS115835. MetaNetX MNXR93706.
- H2O + Stachyose ⇌ D-Galactose + Raffinose in the cytosol. a-galactosidase (stachyose) (EC 3.2.1.22), encoded by WP_001122135.1 or SAG0334_RS115835. MetaNetX MNXR35877.
- H2O + Raffinose → D-Galactose + Sucrose in the cytosol. Raffinose galactohydrolase (EC 3.2.1.22), encoded by SAG0334_RS115835 or WP_001122135.1. MetaNetX MNXR32322.

Genes: SAG0334_RS117300, SAG0334_RS114110, WP_001122135.1, SAG0334_RS115835

Subsystem: Plant polysaccharide degradation